# De Novo Triacylglycerol Biosynthesis TG(18:2(9Z,12Z)/14:0/18:3(6Z,9Z,12Z)) (SMP0024128, PW025003)

Organism: Homo sapiens
Category: Metabolic

## Reactions
1. NADH + Dihydroxyacetone phosphate + Hydrogen Ion => NAD + Glycerol 3-phosphate; catalyst: Glycerol-3-phosphate dehydrogenase [NAD(+)], cytoplasmic (GPD1)
2. Linoleoyl-CoA + Glycerol 3-phosphate => Coenzyme A + LPA(18:2(9Z,12Z)/0:0); catalyst: Glycerol-3-phosphate acyltransferase 1, mitochondrial (GPAM)
3. LPA(18:2(9Z,12Z)/0:0) + Tetradecanoyl-CoA => Coenzyme A + PA(18:2(9Z,12Z)/14:0); catalyst: 1-acyl-sn-glycerol-3-phosphate acyltransferase alpha (AGPAT1)
4. Water + PA(18:2(9Z,12Z)/14:0) => DG(18:2(9Z,12Z)/14:0/0:0) + Phosphate; catalyst: Phosphatidate phosphatase LPIN1 (LPIN1)
5. DG(18:2(9Z,12Z)/14:0/0:0) + gamma-Linolenoyl-CoA => Coenzyme A + TG(18:2(9Z,12Z)/14:0/18:3(6Z,9Z,12Z)); catalyst: Diacylglycerol O-acyltransferase 1 (DGAT1)

## Linked pathways
Glycolysis via Dihydroxyacetone phosphate

## Proteins
1-acyl-sn-glycerol-3-phosphate acyltransferase alpha (AGPAT1, Q99943); Diacylglycerol O-acyltransferase 1 (DGAT1, O75907); Glycerol-3-phosphate acyltransferase 1, mitochondrial (GPAM, Q9HCL2); Glycerol-3-phosphate dehydrogenase [NAD(+)], cytoplasmic (GPD1, P21695); Phosphatidate phosphatase LPIN1 (LPIN1, Q14693)

## Metabolites
Coenzyme A; DG(18:2(9Z,12Z)/14:0/0:0); Dihydroxyacetone phosphate; Glycerol 3-phosphate; Hydrogen Ion; LPA(18:2(9Z,12Z)/0:0); Linoleoyl-CoA; NAD; NADH; PA(18:2(9Z,12Z)/14:0); Phosphate; TG(18:2(9Z,12Z)/14:0/18:3(6Z,9Z,12Z)); Tetradecanoyl-CoA; Water; gamma-Linolenoyl-CoA

## Summary
A triglyceride (TG, triacylglycerol, TAG, or triacylglyceride) is an ester derived from glycerol and three fatty acids. Triglycerides are the main constituents of body fat in humans and other animals, as well as vegetable fat. They are also present in the blood to enable the bidirectional transference of adipose fat and blood glucose from the liver, and are a major component of human skin oils. (Wikipedia) De novo biosynthesis of triglycerides is also known as the phosphatidic acid pathway, and it is mainly associated with the liver and adipose tissue. All membrane-localized enzymes are coloured dark green in the image. First, dihydroxyacetone phosphate (or glycerone phosphate) from glycolysis is used by the cytosolic enzyme glycerol-3-phosphate dehydrogenase [NAD(+)] to synthesize sn-glycerol 3-phosphate. Second, the mitochondrial outer membrane enzyme glycerol-3-phosphate acyltransferase esterifies an acyl-group to the sn-1 position of sn-glycerol 3-phosphate to form 1-acyl-sn-glycerol 3-phosphate (lysophosphatidic acid or LPA). The next three steps are localized to the endoplasmic reticulum membrane. The enzyme 1-acyl-sn-glycerol-3-phosphate acyltransferase converts LPA into phosphatidic acid (1,2-diacyl-sn-glycerol 3-phosphate) by esterifying an acyl-group to the sn-2 position of the glycerol backbone. Next, magnesium-dependent phosphatidate phosphatase catalyzes the conversion of phosphatidic acid into diacylglycerol. Last, the enzyme diacylglycerol O-acyltransferase synthesizes triacylglycerol from diacylglycerol and a fatty acyl-CoA.

## References
PMID 18238778, PMID 21873652, PMID 16214399, PMID 8944226, PMID 24549054, PMID 7772607, PMID 14702039, PMID 17974005